Cardiolipin Biosynthesis CL(22:5(4Z,7Z,10Z,13Z,16Z)/16:1(9Z)/22:5(7Z,10Z,13Z,16Z,19Z)/16:0) (SMP0080051, PW081067)

Organism: Bos taurus
Category: Metabolic

Description:
Cardiolipin (CL) is an important component of the inner mitochondrial membrane where it constitutes about 20% of the total lipid composition. It is essential for the optimal function of numerous enzymes that are involved in mitochondrial energy metabolism. (Wikipedia) Cardiolipin biosynthesis occurs mainly in the mitochondria, but there also exists an alternative synthesis route for CDP-diacylglycerol that takes place in the endoplasmic reticulum. This second route may supplement this pathway. All membrane-localized enzymes are coloured dark green in the image. First, dihydroxyacetone phosphate (or glycerone phosphate) from glycolysis is used by the cytosolic enzyme glycerol-3-phosphate dehydrogenase [NAD(+)] to synthesize sn-glycerol 3-phosphate. Second, the mitochondrial outer membrane enzyme glycerol-3-phosphate acyltransferase esterifies an acyl-group to the sn-1 position of sn-glycerol 3-phosphate to form 1-acyl-sn-glycerol 3-phosphate (lysophosphatidic acid or LPA). Third, the enzyme 1-acyl-sn-glycerol-3-phosphate acyltransferase converts LPA into phosphatidic acid (PA or 1,2-diacyl-sn-glycerol 3-phosphate) by esterifying an acyl-group to the sn-2 position of the glycerol backbone. PA is then transferred to the inner mitochondrial membrane to continue cardiolipin synthesis. Fourth, magnesium-dependent phosphatidate cytidylyltransferase catalyzes the conversion of PA into CDP-diacylglycerol. Fifth, CDP-diacylglycerol--glycerol-3-phosphate 3-phosphatidyltransferase synthesizes phosphatidylglycerophosphate (PGP). Sixth, phosphatidylglycerophosphatase and protein-tyrosine phosphatase dephosphorylates PGP to form phosphatidylglycerol (PG). Last, cardiolipin synthase catalyzes the synthesis of cardiolipin by transferring a phosphatidyl group from a second CDP-diacylglycerol to PG. It requires a divalent metal cation cofactor.

Proteins:
Glycerol-3-phosphate dehydrogenase [NAD(+)], cytoplasmic (GPD1, Q5EA88); Phosphatidate cytidylyltransferase 2 (CDS2, A0JNC1); Dihydroxyacetone phosphate acyltransferase (GNPAT, A4IF87); CDP-diacylglycerol--glycerol-3-phosphate 3-phosphatidyltransferase, mitochondrial (PGS1, Q2KJ28); CRLS1 protein (CRLS1, A5PJS7); Protein tyrosine phosphatase, mitochondrial 1 (PTPMT1, Q2NKZ7); 1-acyl-sn-glycerol-3-phosphate acyltransferase delta (AGPAT4, Q5E9R2)

Metabolites:
CDP-DG(22:5(4Z,7Z,10Z,13Z,16Z)/16:1(9Z)); CDP-DG(22:5(7Z,10Z,13Z,16Z,19Z)/16:0); CL(22:5(4Z,7Z,10Z,13Z,16Z)/16:1(9Z)/22:5(7Z,10Z,13Z,16Z,19Z)/16:0); Coenzyme A; Cytidine monophosphate; Cytidine triphosphate; Dihydroxyacetone phosphate; Glycerol 3-phosphate; Hydrogen Ion; LPA(22:5(4Z,7Z,10Z,13Z,16Z)/0:0); NAD; NADH; Osbondoyl-CoA; PA(22:5(4Z,7Z,10Z,13Z,16Z)/16:1(9Z)); PG(22:5(4Z,7Z,10Z,13Z,16Z)/16:1(9Z)); PGP(22:5(4Z,7Z,10Z,13Z,16Z)/16:1(9Z)); Palmitoleyl-CoA; Phosphate; Pyrophosphate; Water

Reactions:
1. NADH + Dihydroxyacetone phosphate + Hydrogen Ion => NAD + Glycerol 3-phosphate; catalysed by Glycerol-3-phosphate dehydrogenase [NAD(+)], cytoplasmic (GPD1)
2. Osbondoyl-CoA + Glycerol 3-phosphate => Coenzyme A + LPA(22:5(4Z,7Z,10Z,13Z,16Z)/0:0); catalysed by Dihydroxyacetone phosphate acyltransferase (GNPAT)
3. LPA(22:5(4Z,7Z,10Z,13Z,16Z)/0:0) + Palmitoleyl-CoA => Coenzyme A + PA(22:5(4Z,7Z,10Z,13Z,16Z)/16:1(9Z)); catalysed by 1-acyl-sn-glycerol-3-phosphate acyltransferase delta (AGPAT4)
4. Transport: PA(22:5(4Z,7Z,10Z,13Z,16Z)/16:1(9Z)) [Mitochondrial Outer Membrane] => PA(22:5(4Z,7Z,10Z,13Z,16Z)/16:1(9Z)) [Mitochondrial Inner Membrane]
5. Cytidine triphosphate + PA(22:5(4Z,7Z,10Z,13Z,16Z)/16:1(9Z)) => CDP-DG(22:5(4Z,7Z,10Z,13Z,16Z)/16:1(9Z)) + Pyrophosphate; catalysed by Phosphatidate cytidylyltransferase 2 (CDS2); EC 2.7.7.41
6. CDP-DG(22:5(4Z,7Z,10Z,13Z,16Z)/16:1(9Z)) + Glycerol 3-phosphate => Cytidine monophosphate + PGP(22:5(4Z,7Z,10Z,13Z,16Z)/16:1(9Z)); catalysed by CDP-diacylglycerol--glycerol-3-phosphate 3-phosphatidyltransferase, mitochondrial (PGS1); EC 2.7.8.5
7. Water + PGP(22:5(4Z,7Z,10Z,13Z,16Z)/16:1(9Z)) => PG(22:5(4Z,7Z,10Z,13Z,16Z)/16:1(9Z)) + Phosphate; catalysed by Protein tyrosine phosphatase, mitochondrial 1 (PTPMT1)
8. PG(22:5(4Z,7Z,10Z,13Z,16Z)/16:1(9Z)) + CDP-DG(22:5(7Z,10Z,13Z,16Z,19Z)/16:0) => Cytidine monophosphate + CL(22:5(4Z,7Z,10Z,13Z,16Z)/16:1(9Z)/22:5(7Z,10Z,13Z,16Z,19Z)/16:0); catalysed by CRLS1 protein (CRLS1)

Linked pathways:
Glycolysis via Dihydroxyacetone phosphate